Organism: Bos taurus
Category: Metabolic
Propagated by homology from PW038508

Summary
A triglyceride (TG, triacylglycerol, TAG, or triacylglyceride) is an ester derived from glycerol and three fatty acids. Triglycerides are the main constituents of body fat in humans and other animals, as well as vegetable fat. They are also present in the blood to enable the bidirectional transference of adipose fat and blood glucose from the liver, and are a major component of human skin oils. (Wikipedia) De novo biosynthesis of triglycerides is also known as the phosphatidic acid pathway, and it is mainly associated with the liver and adipose tissue. All membrane-localized enzymes are coloured dark green in the image. First, dihydroxyacetone phosphate (or glycerone phosphate) from glycolysis is used by the cytosolic enzyme glycerol-3-phosphate dehydrogenase [NAD(+)] to synthesize sn-glycerol 3-phosphate. Second, the mitochondrial outer membrane enzyme glycerol-3-phosphate acyltransferase esterifies an acyl-group to the sn-1 position of sn-glycerol 3-phosphate to form 1-acyl-sn-glycerol 3-phosphate (lysophosphatidic acid or LPA). The next three steps are localized to the endoplasmic reticulum membrane. The enzyme 1-acyl-sn-glycerol-3-phosphate acyltransferase converts LPA into phosphatidic acid (1,2-diacyl-sn-glycerol 3-phosphate) by esterifying an acyl-group to the sn-2 position of the glycerol backbone. Next, magnesium-dependent phosphatidate phosphatase catalyzes the conversion of phosphatidic acid into diacylglycerol. Last, the enzyme diacylglycerol O-acyltransferase synthesizes triacylglycerol from diacylglycerol and a fatty acyl-CoA.

Reactions among these elements
1. Dihydroxyacetone phosphate + NADH => Glycerol 3-phosphate + NAD; enzyme: Glycerol-3-phosphate dehydrogenase [NAD(+)], cytoplasmic (GPD1)
2. Octanoyl-CoA + Glycerol 3-phosphate => Coenzyme A + LysoPA(8:0/0:0); enzyme: Glycerol-3-phosphate acyltransferase (GNPAT)
3. LysoPA(8:0/0:0) + Isopentadecanoyl-CoA => Coenzyme A + PA(8:0/i-15:0); enzyme: 1-Acyl-sn-glycerol-3-phosphate acyltransferase (AGPAT1)
4. PA(8:0/i-15:0) + Water => DG(8:0/i-15:0/0:0) + Phosphate; enzyme: Phosphatidate phosphatase
5. DG(8:0/i-15:0/0:0) + Lauroyl-CoA => TG(8:0/i-15:0/12:0) + Coenzyme A; enzyme: Diacylglycerol O-acyltransferase

Proteins
Glycerol-3-phosphate dehydrogenase [NAD(+)], cytoplasmic (GPD1, Q5EA88)

Metabolites
Coenzyme A; DG(8:0/i-15:0/0:0); Dihydroxyacetone phosphate; Glycerol 3-phosphate; Hydrogen Ion; Isopentadecanoyl-CoA; Lauroyl-CoA; LysoPA(8:0/0:0); NAD; NADH; Octanoyl-CoA; PA(8:0/i-15:0); Phosphate; TG(8:0/i-15:0/12:0); Water

Pathway: De Novo Triacylglycerol Biosynthesis TG(8:0/i-15:0/12:0) (PW163900)